adenosine ribonucleotides de novo biosynthesis in Ligilactobacillus salivarius UCC118
Subsystem of Generated by homology with MetaCyc database (JunGeng/Microbiota-D3), a genome-scale metabolic model of Ligilactobacillus salivarius UCC118. It holds 3 reactions and 3 genes.

- GTP + IMP + L-aspartate => adenylo-succinate + GDP + 2 H+ + phosphate in the system. adenylosuccinate synthetase;adenylosuccinate synthase (EC 6.3.4.4), encoded by YP_536609.1.
- adenylo-succinate <=> AMP + fumarate in the system. adenylosuccinate lyase (EC 4.3.2.2), encoded by YP_535409.1.
- AMP + ATP <=> 2 ADP in the system. adenylate kinase;AMP kinase (EC 2.7.4.3), encoded by YP_536301.1.

Genes: YP_535409.1, YP_536609.1, YP_536301.1